Gut microbiome atlas model msp_0637: Taurine and hypotaurine metabolism
Organism: Alistipes sp. Marseille-P2431 (metagenomic species pangenome msp_0637)
3 reactions.
The model file names no subsystems; reactions are grouped by the subsystem or pathway that their identifiers have in BiGG, VMH, KEGG or MetaCyc, so a group may be only a fragment of its pathway.

1. ATP:acetate phosphotransferase, EC 2.7.2.1, 2.7.2.15
   ADP + Acetylphosphate => ATP + Acetate + H+  (cytosol)

2. 3-Sulfoalanine carboxy-lyase, EC 4.1.1.15, 4.1.1.29
   H+ + L-Cysteate => CO2 + Taurine  (cytosol)

3. 3-Sulfino-L-alanine carboxy-lyase, EC 4.1.1.15, 4.1.1.29
   H+ + 3-Sulfinoalanine => CO2 + Hypotaurine  (cytosol)